Thiamine metabolism in Streptococcus pneumoniae GA11426
Subsystem of AGORA2 Streptococcus pneumoniae GA11426, a genome-scale metabolic model of Streptococcus pneumoniae GA11426, version 2.01. It holds 9 reactions and 12 genes.

1. tRNA uracil 4-sulfurtransferase
   Adenylyl-[ThiS protein] + S-sulfanylcysteine-[IscS protein] + NADPH <=> AMP + HS-[IscS protein] + NADP+ + Thiocarboxy-[ThiS protein]  (cytosol)
   Genes: 760764.3.1212_15.peg

2. thiazole phosphate synthesis
   ATP + L-cysteine + 1-deoxy-D-xylulose 5-phosphate + L-tyrosine => 4-Hydroxy-benzyl alcohol + 4-Methyl-5-(2-phosphoethyl)-thiazole + L-alanine + AMP + CO2 + H2O + H+ + Diphosphate  (cytosol)
   Genes: unknown genes and SPAR23_RS10280

3. thiamine-phosphate diphosphorylase, EC 2.5.1.3
   2-Methyl-4-amino-5-hydroxymethylpyrimidine diphosphate + 4-Methyl-5-(2-phosphoethyl)-thiazole + H+ => Diphosphate + Thiamin monophosphate  (cytosol)
   Genes: SPAR23_RS06980 or SPAR23_RS06945

4. Thiamine-phosphate diphosphorylase
   2-Methyl-4-amino-5-hydroxymethylpyrimidine diphosphate + 4-Methyl-5-[2-(phosphonooxy)ethyl]-1,3-thiazole-2-carboxylate + 2 H+ <=> CO2 + Diphosphate + Thiamin monophosphate  (cytosol)
   Genes: 760764.3.726_5.peg or 760764.3.733_5.peg

5. Thiamin Pyrophosphokinase (Ec 2.7.6.2)
   ATP + Thiamin => AMP + H+ + Thiamine diphosphate  (cytosol)
   Genes: SPAR23_RS13265

6. thiaminase, EC 3.5.99.2
   H2O + Thiamin => 4-Amino-5-hydroxymethyl-2-methylpyrimidine + 4-Methyl-5-(2-hydroxyethyl)-thiazole + H+  (cytosol)
   Genes: SPAR23_RS06965

7. hydroxymethylpyrimidine kinase (ATP), EC 2.7.1.49
   4-Amino-5-hydroxymethyl-2-methylpyrimidine + ATP => 4-Amino-2-methyl-5-phosphomethylpyrimidine + ADP + H+  (cytosol)
   Genes: SPAR23_RS06985

8. phosphomethylpyrimidine kinase, EC 2.7.4.7
   4-Amino-2-methyl-5-phosphomethylpyrimidine + ATP => 2-Methyl-4-amino-5-hydroxymethylpyrimidine diphosphate + ADP  (cytosol)
   Genes: 760764.3.734_18.peg

9. hydroxyethylthiazole kinase, EC 2.7.1.50
   4-Methyl-5-(2-hydroxyethyl)-thiazole + ATP => 4-Methyl-5-(2-phosphoethyl)-thiazole + ADP + H+  (cytosol)
   Genes: SPAR23_RS06975 or SPAR23_RS06940

Genes: SPAR23_RS06975, SPAR23_RS06940, SPAR23_RS06985, 760764.3.734_18.peg, 760764.3.1212_15.peg, SPAR23_RS10280, SPAR23_RS13265, SPAR23_RS06965, SPAR23_RS06980, SPAR23_RS06945, 760764.3.726_5.peg, 760764.3.733_5.peg